agita_genomic (mishakula-group/Dechloromonas_agitata_GSM): linoleate biosynthesis II (animals)
Organism: an organism or community that the file does not name
33 reactions and 2 genes.

1. Butanoate:CoA ligase (AMP-forming) (rxn00873_c0), EC 6.2.1.3
   ATP-c0 + CoA-c0 + Butyrate -> PPi-c0 + H+-c0 + AMP-c0 + Butyryl-CoA-c0  (cytosol)
   Genes: NZ_KI912532_1_2278586_2280244 or NZ_KI912532_1_615450_613840

2. fatty-acid--CoA ligase (Iso-C16:1) (rxn10019_c0), EC 6.2.1.3
   ATP-c0 + CoA-c0 + Fatty acid (Iso-C16-c0 <-> PPi-c0 + H+-c0 + AMP-c0 + Iso-C16:1 CoA  (cytosol)
   Genes: NZ_KI912532_1_2278586_2280244 or NZ_KI912532_1_615450_613840

3. fatty-acid--CoA ligase (anteiso-C17:1) (rxn10020_c0), EC 6.2.1.3
   ATP-c0 + CoA-c0 + Fatty acid (Anteiso-C17-c0 <-> PPi-c0 + H+-c0 + AMP-c0 + Anteiso-C17:1 CoA  (cytosol)
   Genes: NZ_KI912532_1_2278586_2280244 or NZ_KI912532_1_615450_613840

4. fatty-acid--CoA ligase (Iso-C17:1) (rxn10021_c0), EC 6.2.1.3
   ATP-c0 + CoA-c0 + Fatty acid (Iso-C17-c0 <-> PPi-c0 + H+-c0 + AMP-c0 + Iso-C17:1 CoA  (cytosol)
   Genes: NZ_KI912532_1_2278586_2280244 or NZ_KI912532_1_615450_613840

5. Palmitate:CoA ligase (AMP-forming) (FACOAL160), EC 6.2.1.3
   ATP-c0 + CoA-c0 + Palmitate-c0 -> PPi-c0 + H+-c0 + AMP-c0 + Palmitoyl-CoA-c0  (cytosol)
   Genes: NZ_KI912532_1_2278586_2280244 or NZ_KI912532_1_615450_613840

6. FACOAL140(ISO) (rxn05247_c0), EC 6.2.1.3
   ATP-c0 + CoA-c0 + fa1 -> PPi-c0 + AMP-c0 + fa1coa  (cytosol)
   Genes: NZ_KI912532_1_2278586_2280244 or NZ_KI912532_1_615450_613840

7. FACOAL150(anteiso) (rxn05248_c0), EC 6.2.1.3
   ATP-c0 + CoA-c0 + fa4 -> PPi-c0 + AMP-c0 + fa4coa  (cytosol)
   Genes: NZ_KI912532_1_2278586_2280244 or NZ_KI912532_1_615450_613840

8. FACOAL150(ISO) (rxn05249_c0), EC 6.2.1.3
   ATP-c0 + CoA-c0 + fa3 -> PPi-c0 + AMP-c0 + fa3coa  (cytosol)
   Genes: NZ_KI912532_1_2278586_2280244 or NZ_KI912532_1_615450_613840

9. FACOAL160(ISO) (rxn05250_c0), EC 6.2.1.3
   ATP-c0 + CoA-c0 + fa6 -> PPi-c0 + AMP-c0 + fa6coa  (cytosol)
   Genes: NZ_KI912532_1_2278586_2280244 or NZ_KI912532_1_615450_613840

10. FACOAL170(anteiso) (rxn05251_c0), EC 6.2.1.3
   ATP-c0 + CoA-c0 + fa12 -> PPi-c0 + AMP-c0 + fa12coa  (cytosol)
   Genes: NZ_KI912532_1_2278586_2280244 or NZ_KI912532_1_615450_613840

11. FACOAL170(ISO) (rxn05252_c0), EC 6.2.1.3
   ATP-c0 + CoA-c0 + fa11 -> PPi-c0 + AMP-c0 + fa11coa  (cytosol)
   Genes: NZ_KI912532_1_2278586_2280244 or NZ_KI912532_1_615450_613840

12. acyl-coenzyme A ligase (rxn05736_c0), EC 6.2.1.3
   ATP-c0 + CoA-c0 + Myristic acid -> PPi-c0 + H+-c0 + AMP-c0 + Myristoyl-CoA-c0  (cytosol)
   Genes: NZ_KI912532_1_2278586_2280244 or NZ_KI912532_1_615450_613840

13. fatty-acid-CoA ligase (decanoate transport via vectoral Co-A coupling) (rxn08448_c0), EC 6.2.1.3
   ATP-c0 [cytosol] + CoA-c0 [cytosol] + H+-e0 [extracellular] + Decanoate [extracellular] -> PPi-c0 [cytosol] + 2 H+-c0 [cytosol] + AMP-c0 [cytosol] + Decanoyl-CoA-c0 [cytosol]
   Genes: NZ_KI912532_1_2278586_2280244 or NZ_KI912532_1_615450_613840

14. fatty-acid-CoA ligase (dodecanoate transport via vectoral Co-A coupling) (rxn08449_c0), EC 6.2.1.3
   ATP-c0 [cytosol] + CoA-c0 [cytosol] + H+-e0 [extracellular] + ddca [extracellular] -> PPi-c0 [cytosol] + 2 H+-c0 [cytosol] + AMP-c0 [cytosol] + Lauroyl-CoA-c0 [cytosol]
   Genes: NZ_KI912532_1_2278586_2280244 or NZ_KI912532_1_615450_613840

15. fatty-acid-CoA ligase (tetradecanoate transport via vectoral Co-A coupling) (rxn08450_c0), EC 6.2.1.3
   ATP-c0 [cytosol] + CoA-c0 [cytosol] + H+-e0 [extracellular] + Myristic acid [extracellular] -> PPi-c0 [cytosol] + 2 H+-c0 [cytosol] + AMP-c0 [cytosol] + Myristoyl-CoA-c0 [cytosol]
   Genes: NZ_KI912532_1_2278586_2280244 or NZ_KI912532_1_615450_613840

16. fatty-acid-CoA ligase (tetradecenoate transport via vectoral Co-A coupling) (rxn08451_c0), EC 6.2.1.3
   ATP-c0 [cytosol] + CoA-c0 [cytosol] + H+-e0 [extracellular] + tetradecenoate [extracellular] -> PPi-c0 [cytosol] + H+-c0 [cytosol] + AMP-c0 [cytosol] + Tetradecenoyl-CoA [cytosol]
   Genes: NZ_KI912532_1_2278586_2280244 or NZ_KI912532_1_615450_613840

17. fatty-acid-CoA ligase (hexadecanoate transport via vectoral Co-A coupling) (rxn08452_c0), EC 6.2.1.3
   ATP-c0 [cytosol] + CoA-c0 [cytosol] + H+-e0 [extracellular] + Palmitate-e0 [extracellular] -> PPi-c0 [cytosol] + 2 H+-c0 [cytosol] + AMP-c0 [cytosol] + Palmitoyl-CoA-c0 [cytosol]
   Genes: NZ_KI912532_1_2278586_2280244 or NZ_KI912532_1_615450_613840

18. fatty-acid-CoA ligase (hexadecenoate transport via vectoral Co-A coupling) (rxn08453_c0), EC 6.2.1.3
   ATP-c0 [cytosol] + CoA-c0 [cytosol] + H+-e0 [extracellular] + hexadecenoate [extracellular] -> PPi-c0 [cytosol] + H+-c0 [cytosol] + AMP-c0 [cytosol] + Hexadecenoyl-CoA [cytosol]
   Genes: NZ_KI912532_1_2278586_2280244 or NZ_KI912532_1_615450_613840

19. fatty-acid-CoA ligase (octadecanoate transport via vectoral Co-A coupling) (rxn08454_c0), EC 6.2.1.3
   ATP-c0 [cytosol] + CoA-c0 [cytosol] + H+-e0 [extracellular] + ocdca-e0 [extracellular] -> PPi-c0 [cytosol] + 2 H+-c0 [cytosol] + AMP-c0 [cytosol] + strcoa-c0 [cytosol]
   Genes: NZ_KI912532_1_2278586_2280244 or NZ_KI912532_1_615450_613840

20. fatty-acid-CoA ligase (octadecenoate transport via vectoral Co-A coupling) (rxn08455_c0), EC 6.2.1.3
   ATP-c0 [cytosol] + CoA-c0 [cytosol] + H+-e0 [extracellular] + octadecenoate [extracellular] -> PPi-c0 [cytosol] + H+-c0 [cytosol] + AMP-c0 [cytosol] + Octadecenoyl-CoA [cytosol]
   Genes: NZ_KI912532_1_2278586_2280244 or NZ_KI912532_1_615450_613840

21. fatty-acid-CoA ligase (hexanoate transport via vectoral Co-A coupling) (rxn08456_c0), EC 6.2.1.3
   ATP-c0 [cytosol] + CoA-c0 [cytosol] + H+-e0 [extracellular] + Hexanoate-e0 [extracellular] -> PPi-c0 [cytosol] + 2 H+-c0 [cytosol] + AMP-c0 [cytosol] + Hexanoyl-CoA [cytosol]
   Genes: NZ_KI912532_1_2278586_2280244 or NZ_KI912532_1_615450_613840

22. fatty-acid-CoA ligase (octanoate transport via vectoral Co-A coupling) (rxn08457_c0), EC 6.2.1.3
   ATP-c0 [cytosol] + CoA-c0 [cytosol] + H+-e0 [extracellular] + octanoate-e0 [extracellular] -> PPi-c0 [cytosol] + 2 H+-c0 [cytosol] + AMP-c0 [cytosol] + Octanoyl-CoA-c0 [cytosol]
   Genes: NZ_KI912532_1_2278586_2280244 or NZ_KI912532_1_615450_613840

23. octanoyl-CoA ligase (FACOAL80), EC 6.2.1.3
   ATP-c0 + CoA-c0 + octanoate-c0 -> PPi-c0 + H+-c0 + AMP-c0 + Octanoyl-CoA-c0  (cytosol)
   Genes: NZ_KI912532_1_2278586_2280244 or NZ_KI912532_1_615450_613840

24. fatty-acid--CoA ligase (octadecynoate) (rxn09447_c0), EC 6.2.1.3
   ATP-c0 + CoA-c0 + octadecynoate -> PPi-c0 + AMP-c0 + Octadecynoyl-CoA  (cytosol)
   Genes: NZ_KI912532_1_2278586_2280244 or NZ_KI912532_1_615450_613840

25. acyl-coenzyme A ligase (FACOAL180), EC 6.2.1.3
   ATP-c0 + CoA-c0 + ocdca-c0 -> PPi-c0 + H+-c0 + AMP-c0 + strcoa-c0  (cytosol)
   Genes: NZ_KI912532_1_2278586_2280244 or NZ_KI912532_1_615450_613840

26. acyl-coenzyme A ligase (rxn09452_c0), EC 6.2.1.3
   ATP-c0 + CoA-c0 + ddca -> PPi-c0 + H+-c0 + AMP-c0 + Lauroyl-CoA-c0  (cytosol)
   Genes: NZ_KI912532_1_2278586_2280244 or NZ_KI912532_1_615450_613840

27. fatty-acid--CoA ligase (decanoate), peroxisomal (rxn09453_c0), EC 6.2.1.3
   ATP-c0 + CoA-c0 + Decanoate -> PPi-c0 + H+-c0 + AMP-c0 + Decanoyl-CoA-c0  (cytosol)
   Genes: NZ_KI912532_1_2278586_2280244 or NZ_KI912532_1_615450_613840

28. fatty-acid--CoA ligase (Iso-C14:0) (rxn10404_c0), EC 6.2.1.3
   ATP-c0 + CoA-c0 + fa1 -> PPi-c0 + AMP-c0 + Iso-C14:0 CoA  (cytosol)
   Genes: NZ_KI912532_1_2278586_2280244 or NZ_KI912532_1_615450_613840

29. fatty-acid--CoA ligase (anteiso-C15:0) (rxn10405_c0), EC 6.2.1.3
   ATP-c0 + CoA-c0 + fa4 -> PPi-c0 + AMP-c0 + Anteiso-C15:0 CoA  (cytosol)
   Genes: NZ_KI912532_1_2278586_2280244 or NZ_KI912532_1_615450_613840

30. fatty-acid--CoA ligase (Iso-C15:0) (rxn10406_c0), EC 6.2.1.3
   ATP-c0 + CoA-c0 + fa3 -> PPi-c0 + AMP-c0 + Iso-C15:0 CoA  (cytosol)
   Genes: NZ_KI912532_1_2278586_2280244 or NZ_KI912532_1_615450_613840

31. fatty-acid--CoA ligase (Iso-C16:0) (rxn10407_c0), EC 6.2.1.3
   ATP-c0 + CoA-c0 + fa6 -> PPi-c0 + AMP-c0 + Iso-C16:0 CoA  (cytosol)
   Genes: NZ_KI912532_1_2278586_2280244 or NZ_KI912532_1_615450_613840

32. fatty-acid--CoA ligase (Iso-C17:0) (rxn10409_c0), EC 6.2.1.3
   ATP-c0 + CoA-c0 + fa11 -> PPi-c0 + AMP-c0 + Iso-C17:0 CoA  (cytosol)
   Genes: NZ_KI912532_1_2278586_2280244 or NZ_KI912532_1_615450_613840

33. acyl coa transferase (c18:1(c9)) (rxn12282_c0), EC 6.2.1.3
   ATP-c0 + CoA-c0 + Oleate-c0 -> PPi-c0 + H+-c0 + AMP-c0 + cis-octadec-9-enoyl-coa  (cytosol)
   Genes: NZ_KI912532_1_2278586_2280244 or NZ_KI912532_1_615450_613840

Genes: NZ_KI912532_1_2278586_2280244, NZ_KI912532_1_615450_613840